AGORA2 uncultured Clostridium sp ERR1022385: Vitamin B12 metabolism
Organism: uncultured Clostridium sp ERR1022385
22 reactions and 32 genes.

- ATP + Cobinamide + proton <-> Adenosyl cobinamide + triphosphate(5-) in the cytosol. Cobinamide adenyltransferase (EC 2.5.1.17), encoded by uncultured_Clostridium_sp_ERR1022385.RAST.CDS.4684 or uncultured_Clostridium_sp_ERR1022385.RAST.CDS.5908 or uncultured_Clostridium_sp_ERR1022385.RAST.CDS.3875. MetaNetX MNXR81868.
- Adenosyl cobinamide + ATP -> Adenosyl cobinamide phosphate + ADP + proton in the cytosol. Adenosyl cobinamide kinase (EC 2.7.1.156), encoded by uncultured_Clostridium_sp_ERR1022385.RAST.CDS.961 or uncultured_Clostridium_sp_ERR1022385.RAST.CDS.3272. MetaNetX MNXR81559.
- Adenosyl cobinamide phosphate + GTP + proton -> Adenosine-GDP-cobinamide + Diphosphate in the cytosol. Adenosyl cobinamide phosphate guanyltransferase (EC 2.7.1.156), encoded by uncultured_Clostridium_sp_ERR1022385.RAST.CDS.961 or uncultured_Clostridium_sp_ERR1022385.RAST.CDS.3272. MetaNetX MNXR356.
- Adenosine-GDP-cobinamide + N1-(alpha-D-ribosyl)-5,6-dimethylbenzimidazole -> Adenosylcobalamin + GMP + proton in the cytosol. Adenosylcobalamin 5-phosphate synthase (EC 3.1.3.73), encoded by uncultured_Clostridium_sp_ERR1022385.RAST.CDS.3271 or uncultured_Clostridium_sp_ERR1022385.RAST.CDS.962. MetaNetX MNXR81563.
- ATP + Cob(I)alamin + proton <-> Adenosylcobalamin + triphosphate(5-) in the cytosol. cob(I)alamin adenosyltransferase (EC 2.5.1.17), encoded by uncultured_Clostridium_sp_ERR1022385.RAST.CDS.3875 or uncultured_Clostridium_sp_ERR1022385.RAST.CDS.5908 or uncultured_Clostridium_sp_ERR1022385.RAST.CDS.4684. MetaNetX MNXR81874.
- Adenosyl cobinamide + GTP -> Adenosyl cobinamide phosphate + GDP + proton in the cytosol. Adenosyl cobinamide kinase (GTP) (EC 2.7.1.156), encoded by uncultured_Clostridium_sp_ERR1022385.RAST.CDS.3272 or uncultured_Clostridium_sp_ERR1022385.RAST.CDS.961. MetaNetX MNXR85460.
- S-Adenosyl-L-methionine + Cobalt-precorrin-7 -> S-Adenosyl-L-homocysteine + cobalt-precorrin 8 + proton in the cytosol. Precorrin-7 methyltransferase, encoded by uncultured_Clostridium_sp_ERR1022385.RAST.CDS.3275 or uncultured_Clostridium_sp_ERR1022385.RAST.CDS.958.
- cobalt-precorrin 8 <-> Cobyrinate in the cytosol. precorrin-8X methylmutase (EC 5.4.1.2), encoded by uncultured_Clostridium_sp_ERR1022385.RAST.CDS.968 or uncultured_Clostridium_sp_ERR1022385.RAST.CDS.3265. MetaNetX MNXR82041.
- 2 ATP + Cobyrinate + 2 L-glutamine + Water -> 2 ADP + Cob(II)yrinate a,c diamide + 2 L-glutamate + proton + Diphosphate in the cytosol. Cob(II)yrinate a,c-diamide synthase (glutamine-hydrolysing) (EC 6.3.1.-), encoded by uncultured_Clostridium_sp_ERR1022385.RAST.CDS.959 or uncultured_Clostridium_sp_ERR1022385.RAST.CDS.3274. MetaNetX MNXR82083.
- ATP + Cob(I)yrinate a,c diamide + proton -> Adenosyl cobyrinate diamide + triphosphate(5-) in the cytosol. cob(I)yrinic acid a,c-diamide adenosyltransferase (EC 2.5.1.17), encoded by uncultured_Clostridium_sp_ERR1022385.RAST.CDS.3875 or uncultured_Clostridium_sp_ERR1022385.RAST.CDS.5908 or uncultured_Clostridium_sp_ERR1022385.RAST.CDS.4684. MetaNetX MNXR82082.
- Adenosyl cobyrinate diamide + 4 ATP + 4 L-glutamine + 4 Water -> adenosyl-cobyric acid + 4 ADP + 4 L-glutamate + 4 proton + 4 hydrogenphosphate in the cytosol. adenosylcobyric acid synthase (glutamine-hydrolysing) (EC 6.3.5.10), encoded by uncultured_Clostridium_sp_ERR1022385.RAST.CDS.3266 or uncultured_Clostridium_sp_ERR1022385.RAST.CDS.967. MetaNetX MNXR81554.
- adenosyl-cobyric acid + 1-Aminopropan-2-ol + ATP -> Adenosyl cobinamide + ADP + proton + hydrogenphosphate in the cytosol. adenosylcobinamide-phosphate synthase (EC 6.3.1.10), encoded by uncultured_Clostridium_sp_ERR1022385.RAST.CDS.965 or uncultured_Clostridium_sp_ERR1022385.RAST.CDS.3268. MetaNetX MNXR81553.
- adenosyl-cobyric acid + D-1-Aminopropan-2-ol O-phosphate + ATP -> Adenosyl cobinamide phosphate + ADP + proton + hydrogenphosphate in the cytosol. adenosylcobinamide-phosphate synthase (EC 6.3.1.10), encoded by uncultured_Clostridium_sp_ERR1022385.RAST.CDS.965 or uncultured_Clostridium_sp_ERR1022385.RAST.CDS.3268. MetaNetX MNXR469.
- N1-(5-Phospho-alpha-D-ribosyl)-5,6-dimethylbenzimidazole + Water -> hydrogenphosphate + N1-(alpha-D-ribosyl)-5,6-dimethylbenzimidazole in the cytosol. alpha-ribazole 5-phosphate phosphatase (EC 3.1.3.-), no gene assigned. MetaNetX MNXR4671.
- Co2+ + sirohydrochlorin -> cobalt-precorrin 2 + proton in the cytosol. sirohydrochlorin cobaltochelatase, irreversible (EC 4.99.1.3), encoded by uncultured_Clostridium_sp_ERR1022385.RAST.CDS.3284 or uncultured_Clostridium_sp_ERR1022385.RAST.CDS.3285 or uncultured_Clostridium_sp_ERR1022385.RAST.CDS.2642. MetaNetX MNXR85382.
- S-Adenosyl-L-methionine + cobalt-precorrin 2 -> S-Adenosyl-L-homocysteine + cobalt-precorrin 3 + proton in the cytosol. precorrin-2 C20-methyltransferase (EC 2.1.1.130), encoded by uncultured_Clostridium_sp_ERR1022385.RAST.CDS.3280. MetaNetX MNXR82029.
- S-Adenosyl-L-methionine + cobalt-precorrin 3 -> S-Adenosyl-L-homocysteine + cobalt-precorrin 4 in the cytosol. precorrin-3B C17-methyltransferase (EC 2.1.1.131), encoded by uncultured_Clostridium_sp_ERR1022385.RAST.CDS.957 or uncultured_Clostridium_sp_ERR1022385.RAST.CDS.3277. MetaNetX MNXR68567.
- S-Adenosyl-L-methionine + cobalt-precorrin 4 -> S-Adenosyl-L-homocysteine + cobalt-precorrin 5 + proton in the cytosol. precorrin-4 C11-methyltransferase (EC 2.1.1.133), encoded by uncultured_Clostridium_sp_ERR1022385.RAST.CDS.3279 or uncultured_Clostridium_sp_ERR1022385.RAST.CDS.955. MetaNetX MNXR68568.
- cobalt-precorrin 5 + Water -> Acetaldehyde + Cobalt-precorrin-5b + proton in the cytosol. Precorrin-5 C1-methyltransferase, step 1, encoded by uncultured_Clostridium_sp_ERR1022385.RAST.CDS.3278 or uncultured_Clostridium_sp_ERR1022385.RAST.CDS.956. MetaNetX MNXR80323.
- S-Adenosyl-L-methionine + Cobalt-precorrin-5b -> S-Adenosyl-L-homocysteine + cobalt-precorrin 6 in the cytosol. Precorrin-5 C1-methyltransferase, step 2, encoded by uncultured_Clostridium_sp_ERR1022385.RAST.CDS.953 or uncultured_Clostridium_sp_ERR1022385.RAST.CDS.3281. MetaNetX MNXR71638.
- cobalt-precorrin 6 + proton + Nicotinamide adenine dinucleotide phosphate - reduced -> cobalt-dihydro-precorrin 6 + Nicotinamide adenine dinucleotide phosphate in the cytosol. precorrin-6A reductase (EC 1.3.1.54), encoded by uncultured_Clostridium_sp_ERR1022385.RAST.CDS.3276. MetaNetX MNXR82030.
- proton + L-Threonine O-3-phosphate -> D-1-Aminopropan-2-ol O-phosphate + Carbon dioxide in the cytosol. threonine-phosphate decarboxylase (EC 4.1.1.81), encoded by uncultured_Clostridium_sp_ERR1022385.RAST.CDS.966 or uncultured_Clostridium_sp_ERR1022385.RAST.CDS.3267. MetaNetX MNXR5061.

Genes: uncultured_Clostridium_sp_ERR1022385.RAST.CDS.961, uncultured_Clostridium_sp_ERR1022385.RAST.CDS.3272, uncultured_Clostridium_sp_ERR1022385.RAST.CDS.965, uncultured_Clostridium_sp_ERR1022385.RAST.CDS.3268, uncultured_Clostridium_sp_ERR1022385.RAST.CDS.3266, uncultured_Clostridium_sp_ERR1022385.RAST.CDS.967, uncultured_Clostridium_sp_ERR1022385.RAST.CDS.3271, uncultured_Clostridium_sp_ERR1022385.RAST.CDS.962, uncultured_Clostridium_sp_ERR1022385.RAST.CDS.4684, uncultured_Clostridium_sp_ERR1022385.RAST.CDS.5908, uncultured_Clostridium_sp_ERR1022385.RAST.CDS.3875, uncultured_Clostridium_sp_ERR1022385.RAST.CDS.3280, uncultured_Clostridium_sp_ERR1022385.RAST.CDS.957, uncultured_Clostridium_sp_ERR1022385.RAST.CDS.3277, uncultured_Clostridium_sp_ERR1022385.RAST.CDS.3279, uncultured_Clostridium_sp_ERR1022385.RAST.CDS.955, uncultured_Clostridium_sp_ERR1022385.RAST.CDS.3278, uncultured_Clostridium_sp_ERR1022385.RAST.CDS.956, uncultured_Clostridium_sp_ERR1022385.RAST.CDS.953, uncultured_Clostridium_sp_ERR1022385.RAST.CDS.3281, uncultured_Clostridium_sp_ERR1022385.RAST.CDS.3276, uncultured_Clostridium_sp_ERR1022385.RAST.CDS.3275, uncultured_Clostridium_sp_ERR1022385.RAST.CDS.958, uncultured_Clostridium_sp_ERR1022385.RAST.CDS.968, uncultured_Clostridium_sp_ERR1022385.RAST.CDS.3265, uncultured_Clostridium_sp_ERR1022385.RAST.CDS.959, uncultured_Clostridium_sp_ERR1022385.RAST.CDS.3274, uncultured_Clostridium_sp_ERR1022385.RAST.CDS.3284, uncultured_Clostridium_sp_ERR1022385.RAST.CDS.3285, uncultured_Clostridium_sp_ERR1022385.RAST.CDS.2642, uncultured_Clostridium_sp_ERR1022385.RAST.CDS.966, uncultured_Clostridium_sp_ERR1022385.RAST.CDS.3267